# Two-component system - Dehalococcoides mccartyi CG1
KEGG pathway dmx02020
Organism: Dehalococcoides mccartyi CG1 (Prokaryotes > Bacteria > Chloroflexota > Dehalococcoides)
The steps and any description are KEGG's general ones. This genome's genes are matched to them by orthology.
Class: Environmental Information Processing > Signal transduction

Interactions and regulation (reference wiring, genes placed by orthology):
- Key: -> activation, -| inhibition, => induced expression, =| repressed expression, --- binding, -+- dissociation, ..> indirect effect, -/- lost interaction, ... state change.
- Orthophosphate is linked to X792_00855 [phoR] (relation type not given)
- X792_00855 [phoR] -> X792_00820 [phoB1]/X792_07765 [phoB1]/X792_05280 [phoB1] (phosphorylation)
- X792_02075 [degS]/X792_03210 [degS] -> X792_06320 [degU] (phosphorylation)
- Ubiquinone/Menaquinone/2-Demethylmenaquinone -| X792_00515 [arcB]
- X792_02080 [liaR] => X792_02080 [liaR]

Genes:
- X792_00855: ATPase [K07636; EC 2.7.13.3]
- X792_00820: chemotaxis protein CheY [K07658]
- X792_07765: chemotaxis protein CheY [K07658]
- X792_05280: transcriptional regulator [K07658]
- X792_00865: phosphate-binding protein [K02040]
- X792_04765: serine protease [K04771; EC 3.4.21.107]
- X792_05985: serine protease [K04771; EC 3.4.21.107]
- X792_05990: 2-alkenal reductase [K04771; EC 3.4.21.107]
- X792_04760: serine protease [K04771; EC 3.4.21.107]
- X792_00510: chemotaxis protein CheY [K07667]
- X792_01535: chemotaxis protein CheY [K07667]
- X792_07465: chemotaxis protein CheY [K07667]
- X792_07115: chemotaxis protein CheY [K07667]
- X792_07150: chemotaxis protein CheY [K07667]
- X792_00515: ATPase [K07648; EC 2.7.13.3]
- X792_01520: chemotaxis protein CheY [K07668]
- X792_07580: chemotaxis protein CheY [K07668]
- X792_00005: chromosomal replication initiation protein [K02313]
- X792_02075: ATPase [K07777; EC 2.7.13.3]
- X792_03210: ATPase [K07777; EC 2.7.13.3]
- X792_06320: LuxR family transcriptional regulator [K07692]
- X792_02080: chemotaxis protein CheY [K11618]
- X792_05270: nitrogen regulatory protein P-II [K04751]
- X792_05265: glutamine synthetase [K01915; EC 6.3.1.2]
- X792_07300: glutamine synthetase [K01915; EC 6.3.1.2]
- X792_07450: glutamine synthetase [K01915; EC 6.3.1.2]
- X792_00845: general secretion pathway protein H [K02650]
- X792_06370: general secretion pathway protein [K02650]
- X792_00725: oxidoreductase [K06282; EC 1.12.99.6]
- X792_00345: Crp/Fnr family transcription regulator [K10914]
